AGORA2 Acinetobacter baumannii ABNIH19: Vitamin B6 metabolism
Organism: Acinetobacter baumannii ABNIH19
10 reactions and 9 genes.

1. Erythrose 4-phosphate dehydrogenase, EC 1.2.1.72
   D-Erythrose 4-phosphate + H2O + NAD+ <-> 4-Phospho-D-erythronate + 2 H+ + NADH  (cytosol)
   Genes: 1094483.3.1639.peg

2. Erythronate 4-phosphate (4per) dehydrogenase, EC 1.1.1.290
   4-Phospho-D-erythronate + NAD+ <-> H+ + NADH + 2-Oxo-3-hydroxy-4-phosphobutanoate  (cytosol)
   Genes: 1094483.3.3427_3.peg

3. O-Phospho-4-hydroxy-L-threonine:2-oxoglutarate aminotransferase, EC 2.6.1.52
   L-glutamate + 2-Oxo-3-hydroxy-4-phosphobutanoate <-> 2-Oxoglutarate + O-Phospho-4-hydroxy-L-threonine  (cytosol)
   Genes: 1094483.3.3060.peg

4. 4-Hydroxy-L-threonine synthase, EC 4.2.3.1
   H2O + O-Phospho-4-hydroxy-L-threonine -> 4-Hydroxy-L-threonine + phosphate  (cytosol)
   Genes: ABNIH19_RS29340

5. NAD-dependent threonine 4-phosphate dehydrogenase, EC 1.1.1.262
   NAD+ + O-Phospho-4-hydroxy-L-threonine <-> 2-Amino-3-oxo-4-phosphonooxybutyrate + H+ + NADH  (cytosol)
   Genes: 1094483.3.2993_6.peg

6. pyridoxine 5-phosphate synthase, EC 2.6.99.2
   3-Amino-2-oxopropyl phosphate + 1-deoxy-D-xylulose 5-phosphate -> 2 H2O + H+ + Pyridoxine 5-phosphate + phosphate  (cytosol)
   Genes: 1094483.3.644.peg

7. Pyridoxine 5-Phosphate Oxidase, EC 1.4.3.5
   O2 + Pyridoxine 5-phosphate -> Hydrogen peroxide + Pyridoxal 5-phosphate  (cytosol)
   Genes: 1094483.3.1121.peg

8. pyridoxine 5-phosphate oxidase (anaerboic, EC 1.4.3.5
   NAD+ + Pyridoxine 5-phosphate -> H+ + NADH + Pyridoxal 5-phosphate  (cytosol)

9. Pyridoxine biosynthesis glutamine amidotransferase, EC 2.4.2.-
   Glyceraldehyde 3-phosphate + L-glutamine + D-ribulose 5-phosphate(2-) -> L-glutamate + 3 H2O + H+ + phosphate + Pyridoxal 5-phosphate  (cytosol)
   Genes: ABNIH19_RS20940

10. Pyridoxamine 5-Phosphate Oxidase, EC 1.4.3.5
   H2O + O2 + Pyridoxamine 5-phosphate -> Hydrogen peroxide + Ammonium + Pyridoxal 5-phosphate  (cytosol)
   Genes: ABNIH19_RS25855

Genes: ABNIH19_RS29340, 1094483.3.1639.peg, 1094483.3.3060.peg, 1094483.3.1121.peg, 1094483.3.644.peg, 1094483.3.3427_3.peg, 1094483.3.2993_6.peg, ABNIH19_RS20940, ABNIH19_RS25855